Lactobacillus rhamnosus strain Lrh5 (Tjmoutinho/Lactobacillus): Citrate cycle (TCA cycle)
Organism: Lacticaseibacillus rhamnosus
3 reactions and 2 genes.
The model file names no subsystems; reactions are grouped by the subsystem or pathway that their identifiers have in BiGG, VMH, KEGG or MetaCyc, so a group may be only a fragment of its pathway.

1. (S)-malate hydro-lyase (fumarate-forming) (rxn00799_c), EC 4.2.1.2
   L-Malate <-> H2O + Fumarate  (cytosol)
   Genes: 47715_._154_._peg_._1115

2. 3-Carboxy-1-hydroxypropyl-ThPP:lipoamde (rxn02376_c), EC 1.2.4.2
   Lipoamide + 3-Carboxy-1-hydroxypropyl-ThPP <-> TPP + S-Succinyldihydrolipoamide  (cytosol)
   Genes: 47715_._154_._peg_._2376

3. 2-Oxoglutarate:Thiamin diphosphate 2-oxidoreductase(decarboxylating (rxn00441_c), EC 1.2.4.2
   2-Oxoglutarate + TPP + H+ -> CO2 + 3-Carboxy-1-hydroxypropyl-ThPP  (cytosol)
   Genes: 47715_._154_._peg_._2376

Genes: 47715_._154_._peg_._2376, 47715_._154_._peg_._1115